Reactions with no subsystem in Burkholderia pseudomallei K96243 (part 5 of 5)
Subsystem of Burkholderia pseudomallei K96243 SEED model (ModelSEED/ProjectNotebooks), a genome-scale metabolic model of Burkholderia pseudomallei K96243. It holds 666 reactions and 605 genes.

- ATP + CoA + Propionate <=> ADP + Phosphate + Propionyl-CoA in the cytosol. Propanoate:CoA ligase (ADP-forming) (EC 6.2.1.13), encoded by (peg.4035) or (peg.70).
- H2O [cytosol] + ATP [cytosol] + gly-asp-L [extracellular] => ADP [cytosol] + Phosphate [cytosol] + H+ [cytosol] + gly-asp-L [cytosol]. Dipeptide transport via ABC system (gly-asp) (EC 3.6.3.23), encoded by (peg.1288 and peg.1289) or (peg.2176 and peg.2177 and peg.2178 and peg.2179 and peg.2180) or (peg.2420) or (peg.2421 and peg.2422 and peg.2423 and peg.2447) or (peg.2910) or (peg.933 and peg.934) or (peg.935 and peg.936 and peg.937).
- H2O [cytosol] + ATP [cytosol] + L-Cysteate [extracellular] => ADP [cytosol] + Phosphate [cytosol] + H+ [cytosol] + L-Cysteate [cytosol]. cysteate transport via ABC system, encoded by peg.3993 and peg.3994.
- H2O [cytosol] + ATP [cytosol] + Hg2+ [cytosol] => ADP [cytosol] + Phosphate [cytosol] + H+ [cytosol] + Hg2+ [extracellular]. Mercury (Hg+2) ABC transporter, encoded by (peg.2603) or (peg.485) or (peg.5254).
- H2O [cytosol] + ATP [cytosol] + Ferrichrome [extracellular] => ADP [cytosol] + Phosphate [cytosol] + H+ [cytosol] + Ferrichrome [cytosol]. Ferrichrome ABC transport, encoded by peg.4952 and peg.538.
- 24 UDP-N-acetylglucosamine + Isoheptadecanoyllipoteichoic acid (n=24), linked, unsubstituted <=> 24 UDP + Isoheptadecanoyllipoteichoic acid (n=24), linked, N-acetyl-D-glucosamine in the cytosol. isoheptadecanoyl-lipoteichoic acid synthesis (n=24), linked, N-acetylglucosamine substituted (EC 2.7.8.-), encoded by peg.4998 and peg.5000.
- H2O [cytosol] + ATP [cytosol] + butanesulfonate [extracellular] => ADP [cytosol] + Phosphate [cytosol] + H+ [cytosol] + butanesulfonate [cytosol]. butanesulfonate transport via ABC system, encoded by peg.3993 and peg.3994.
- O2 + flavin_mononucleotide reduced_C17H22N4O9P + butanesulfonate => H2O + FMN + Sulfite + Butanal in the cytosol. FMNH2-dependent monooxygenase (butanesulfonate) (EC 1.14.14.5), encoded by peg.3995.
- ATP + GTP <=> AMP + Guanosine 5'-triphosphate,3'-diphosphate in the cytosol. ATP:GTP 3'-pyrophosphotransferase (EC 2.7.6.5), encoded by (peg.3487) or (peg.3708) or (peg.4929).
- H2O [cytosol] + ATP [cytosol] + hexanesulfonate [extracellular] => ADP [cytosol] + Phosphate [cytosol] + H+ [cytosol] + hexanesulfonate [cytosol]. hexanesulfonate transport via ABC system, encoded by peg.3993 and peg.3994.
- O2 + flavin_mononucleotide reduced_C17H22N4O9P + hexanesulfonate => H2O + FMN + Sulfite + hexanal in the cytosol. FMN-dependent monooxygenase (hexanesulfonate), encoded by peg.3995.
- H+ [extracellular] + L-Lactate [extracellular] <=> H+ [cytosol] + L-Lactate [cytosol]. L-lactate reversible transport via proton symport, encoded by peg.789.
- NADP + Protein dithiol <=> NADPH + H+ + Protein disulfide in the cytosol. NADPH:protein-disulfide oxidoreductase (EC 1.8.1.8), encoded by peg.5395.
- ATP + NH3 + Undecaprenyl-diphospho-N-acetylmuramoyl-(N-acetylglucosamine)-L-alanyl-D-glutamyl-L-lysyl-D-alanyl-D-alanine => ADP + Phosphate + H+ + Undecaprenyl-diphospho-N-acetylmuramoyl-(N-acetylglucosamine)-L-alanyl-D-glutaminyl-L-lysyl-D-alanyl-D-alanine in the cytosol. Undecaprenyl-diphospho-N-acetylmuramoyl-(N-acetylglucosamine)- (EC 6.3.1.2), encoded by peg.4263.
- H2O [cytosol] + ATP [cytosol] + L-alanylglycine [extracellular] => ADP [cytosol] + Phosphate [cytosol] + H+ [cytosol] + L-alanylglycine [cytosol]. Dipeptide transport via ABC system (ala-gly) (EC 3.6.3.23, 3.A.1.5.-), encoded by (peg.1288 and peg.1289) or (peg.2176 and peg.2177 and peg.2178 and peg.2179 and peg.2180) or (peg.2420) or (peg.2421 and peg.2422 and peg.2423 and peg.2447) or (peg.2910) or (peg.933 and peg.934) or (peg.935 and peg.936 and peg.937).
- H2O [cytosol] + ATP [cytosol] + MOPS [extracellular] => ADP [cytosol] + Phosphate [cytosol] + H+ [cytosol] + MOPS [cytosol]. MOPS transport via ABC system, encoded by peg.3993 and peg.3994.
- (S)-Hydroxydecanoyl-CoA <=> H2O + (2E)-Decenoyl-CoA in the cytosol. (S)-Hydroxydecanoyl-CoA hydro-lyase (EC 4.2.1.17), encoded by (peg.2435) or (peg.2437) or (peg.2954) or (peg.3037) or (peg.3997) or (peg.4076) or (peg.981 and peg.982).
- NADH + H+ + (2E)-Decenoyl-CoA => NAD + Decanoyl-CoA in the cytosol. acyl-CoA dehydrogenase (decanoyl-CoA) (EC 1.3.99.3), encoded by (peg.1255) or (peg.2765).
- H2O + 4-(Phosphonooxy)-threonine => Phosphate + H+ + 4-Hydroxy-L-threonine in the cytosol. O-Phospho-4-hydroxy-L-threonine phospho-lyase (adding water) (EC 4.2.3.1), encoded by peg.4196.
- H2O + Guanosine 3',5'-bis(diphosphate) => PPi + GDP in the cytosol. Guanosine-3',5'-bis(diphosphate) 3'-pyrophosphohydrolase (EC 3.1.7.2), encoded by peg.4929.
- H2O [cytosol] + ATP [cytosol] + Cbl [extracellular] => ADP [cytosol] + Phosphate [cytosol] + H+ [cytosol] + Cbl [cytosol]. Cob(1)alamin transport via ABC system (EC 3.6.3.33), encoded by (peg.3387) or (peg.4821 and peg.4825).
- H+ [extracellular] + Deoxyinosine [extracellular] <=> H+ [cytosol] + Deoxyinosine [cytosol]. deoxyinosine transport in via proton symport, encoded by peg.2012.
- H+ [extracellular] + Thiamin [extracellular] => H+ [cytosol] + Thiamin [cytosol]. Thiamine transport in via proton symport, encoded by peg.1801.
- ATP + Thiamin <=> AMP + TPP in the cytosol. ATP:thiamin pyrophosphotransferase (EC 2.7.6.2), encoded by GAP FILLING.
- 0.5 O2 [cytosol] + 2.5 H+ [cytosol] + Ubiquinol-8 [cytosol] => H2O [cytosol] + 2.5 H+ [extracellular] + Ubiquinone-8 [cytosol]. cytochrome oxidase bo3 (ubiquinol-8: 2.5 protons), encoded by (peg.1404) or (peg.1769) or (peg.1943 and peg.1944 and peg.1945 and peg.1946) or (peg.4540 and peg.4541) or (peg.4542 and peg.4543) or (peg.5195 and peg.5196).
- L-Tryptophan [extracellular] + H+ [extracellular] <=> L-Tryptophan [cytosol] + H+ [cytosol]. L-tryptophan transport in via proton symport (EC 2.A.3.1.-), encoded by peg.512.
- 0.5 O2 [cytosol] + 6 H+ [cytosol] + 2 Cytochrome c2+ [cytosol] <=> H2O [cytosol] + 4 H+ [extracellular] + 2 Cytochrome c3+ [cytosol]. cytochrome-c oxidase (H+/e- = 2) (EC 1.9.3.1), encoded by peg.51.
- H2O [cytosol] + ATP [cytosol] + H2S2O3 [extracellular] => ADP [cytosol] + Phosphate [cytosol] + H+ [cytosol] + H2S2O3 [cytosol]. Thiosulfate-ABC transport (EC 3.6.3.25, 7.3.2.d), encoded by (peg.2795) or (peg.3973) or (peg.3976).
- H+ [cytosol] + Na+ [extracellular] <=> H+ [extracellular] + Na+ [cytosol]. Proton sodium antiport, encoded by (peg.1929) or (peg.2861).
- H2O [cytosol] + ATP [cytosol] + Gly-Met [extracellular] => ADP [cytosol] + Phosphate [cytosol] + H+ [cytosol] + Gly-Met [cytosol]. Dipeptide transport via ABC system (gly-met) (EC 3.6.3.23, 3.A.1.5.-), encoded by (peg.1288 and peg.1289) or (peg.2176 and peg.2177 and peg.2178 and peg.2179 and peg.2180) or (peg.2420) or (peg.2421 and peg.2422 and peg.2423 and peg.2447) or (peg.2910) or (peg.933 and peg.934) or (peg.935 and peg.936 and peg.937).
- H+ [extracellular] + Uracil [extracellular] <=> H+ [cytosol] + Uracil [cytosol]. Uracil ion-coupled transport (EC 2.A.40.-.-), encoded by (peg.1801) or (peg.2553).
- 0.7706 ATP + 0.9496 GTP + 0.5853 CTP + 0.6331 UTP <=> 2.9386 PPi + mRNA in the cytosol. mRNA synthesis, encoded by peg.1804 and peg.2427 and peg.2459 and peg.2826 and peg.3682 and peg.4345 and peg.5020 and peg.5147 and peg.5398 and peg.5523 and peg.5524.
- UDP-N-acetylglucosamine <=> UDP-N-acetyl-D-galactosamine in the cytosol. UDP-N-acetyl-D-glucosamine 4-epimerase (EC 5.1.3.7), encoded by (peg.4997) or (peg.5004).
- H+ + Quinol + 2 NO <=> H2O + Chinone + Nitrous oxide in the cytosol. Nitrous-oxide:(acceptor) oxidoreductase (NO-forming) (EC 1.7.99.7), encoded by peg.4326.
- NADH + Nitrous oxide => H2O + NAD + N2 in the cytosol. Nitrogen:(NAD) oxidoreductase (N2O-forming) (EC 1.7.99.6), encoded by peg.4639.
- NAD + (S)-Hydroxyhexanoyl-CoA <=> NADH + H+ + 3-Oxohexanoyl-CoA in the cytosol. (S)-Hydroxyhexanoyl-CoA:NAD+ oxidoreductase (EC 1.1.1.35), encoded by peg.4076.
- H+ [extracellular] + Deoxyadenosine [extracellular] <=> H+ [cytosol] + Deoxyadenosine [cytosol]. DADNt2, encoded by peg.2012.
- H2O + Manninotriose <=> Galactose + Melibiose in the cytosol. rxn03838 (EC 3.2.1.22), encoded by peg.2226.
- H2O + Melitose <=> Sucrose + Galactose in the cytosol. Raffinose galactohydrolase (EC 3.2.1.22), encoded by peg.2226.
- Phosphate + H+ + Sucrose <=> D-Fructose + Glucose-1-phosphate in the cytosol. Sucrose:orthophosphate alpha-D-glucosyltransferase (EC 2.4.1.7), encoded by GAP FILLING.
- CTP + Glucose-1-phosphate <=> PPi + CDP-glucose in the cytosol. CTP:D-glucose-1-phosphate cytidylyltransferase (EC 2.7.7.33), encoded by peg.190.
- H2O + Stachyose <=> Galactose + Melitose in the cytosol. a-galactosidase (stachyose) (EC 3.2.1.22), encoded by peg.2226.
- H2O [cytosol] + ATP [cytosol] + Ala-His [extracellular] => ADP [cytosol] + Phosphate [cytosol] + H+ [cytosol] + Ala-His [cytosol]. Dipeptide transport via ABC system (ala-his) (EC 3.6.3.23, 3.A.1.5.-), encoded by (peg.1288 and peg.1289) or (peg.2176 and peg.2177 and peg.2178 and peg.2179 and peg.2180) or (peg.2420) or (peg.2421 and peg.2422 and peg.2423 and peg.2447) or (peg.2910) or (peg.933 and peg.934) or (peg.935 and peg.936 and peg.937).
- 24 UDP-N-acetylglucosamine + Anteisopentadecanoyllipoteichoic acid (n=24), linked, unsubstituted <=> 24 UDP + Anteisopentadecanoyllipoteichoic acid (n=24), linked, N-acetyl-D-glucosamine in the cytosol. anteisopentadecanoyl-lipoteichoic acid synthesis (n=24), linked, N-acetylglucosamine substituted (EC 2.7.8.-), encoded by peg.4998 and peg.5000.
- (S)-3-Hydroxyhexadecanoyl-CoA <=> H2O + (2E)-Hexadecenoyl-CoA in the cytosol. (S)-3-Hydroxyhexadecanoyl-CoA hydro-lyase (EC 4.2.1.17), encoded by (peg.2435) or (peg.2437) or (peg.2954) or (peg.3037) or (peg.3997) or (peg.4076) or (peg.981 and peg.982).
- NADH + H+ + (2E)-Hexadecenoyl-CoA => NAD + Palmitoyl-CoA in the cytosol. acyl-CoA dehydrogenase (hexadecanoyl-CoA) (EC 1.3.99.3), encoded by (peg.1255) or (peg.2765).
- H2O [cytosol] + ATP [cytosol] + Xylose [extracellular] => ADP [cytosol] + Phosphate [cytosol] + H+ [cytosol] + Xylose [cytosol]. D-Xylose-ABC transport, encoded by peg.1013.
- H2O [cytosol] + ATP [cytosol] + Gly-Leu [extracellular] => ADP [cytosol] + Phosphate [cytosol] + Gly-Leu [cytosol]. Gly-Leu ABC transporters (EC 3.A.1.5.-), encoded by (peg.1288 and peg.1289) or (peg.2176 and peg.2177 and peg.2178 and peg.2179 and peg.2180) or (peg.2420) or (peg.2421 and peg.2422 and peg.2423 and peg.2447) or (peg.2910) or (peg.933 and peg.934) or (peg.935 and peg.936 and peg.937).
- H2O [cytosol] + ATP [cytosol] + L-Aspartate [extracellular] => ADP [cytosol] + Phosphate [cytosol] + L-Aspartate [cytosol] + H+ [cytosol]. L-Aspartate-ABC transport (EC 3.6.3.21), encoded by (peg.225) or (peg.5263 and peg.5264 and peg.5265 and peg.5266).
- NADH + O2 + 2 H+ + 3-Methylsalicylate => H2O + NAD + CO2 + 3-Methylcatechol in the cytosol. salicylate,NADH:oxygen oxidoreductase (EC 1.14.13.1), encoded by peg.2059.
- FAD + Butyryl-CoA <=> Crotonyl-CoA + FADH2 in the cytosol. Butanoyl-CoA:oxygen 2-oxidoreductase (EC 1.3.3.6), encoded by (peg.1472) or (peg.2156).
- H2O [cytosol] + ATP [cytosol] + Pb [cytosol] => ADP [cytosol] + Phosphate [cytosol] + H+ [cytosol] + Pb [extracellular]. Lead (Pb+2) ABC transporter, encoded by (peg.2603) or (peg.485) or (peg.5254).
- H+ [extracellular] + Adenosine [extracellular] <=> H+ [cytosol] + Adenosine [cytosol]. ADNt2r, encoded by peg.2012.
- Co2+ [extracellular] => Co2+ [cytosol]. cobalt transport in/out via permease (no H+), encoded by peg.4625.
- NADH + O2 + 2 H+ + SALC => H2O + NAD + CO2 + Catechol in the cytosol. salicylate,NADH:oxygen oxidoreductase (1-hydroxylating, (EC 1.14.13.1), encoded by peg.2059.
- NADH + O2 + H+ + 3-Hydroxyphenylacetate => H2O + NAD + Homoprotocatechuate in the cytosol. 3-Hydroxyphenylacetate,NADH:oxygen oxidoreductase (3-hydroxylating) (EC 1.14.13.3), encoded by peg.271.
- H2O [cytosol] + ATP [cytosol] + ala-L-asp-L [extracellular] => ADP [cytosol] + Phosphate [cytosol] + H+ [cytosol] + ala-L-asp-L [cytosol]. Dipeptide transport via ABC system (ala-asp) (EC 3.6.3.23, 3.A.1.5.-), encoded by (peg.1288 and peg.1289) or (peg.2176 and peg.2177 and peg.2178 and peg.2179 and peg.2180) or (peg.2420) or (peg.2421 and peg.2422 and peg.2423 and peg.2447) or (peg.2910) or (peg.933 and peg.934) or (peg.935 and peg.936 and peg.937).
- H2O + Cyanate => Carbamate in the cytosol. carbamate hydro-lyase (EC 4.2.1.104), encoded by peg.5378.
- 2 H+ + Carbamate <=> CO2 + NH3 in the cytosol. carbamate hydro-lyase (EC 4.2.1.104), spontaneous (no gene).
- 24 UDP-N-acetylglucosamine + Isohexadecanoyllipoteichoic acid (n=24), linked, unsubstituted <=> 24 UDP + Isohexadecanoyllipoteichoic acid (n=24), linked, N-acetyl-D-glucosamine in the cytosol. isohexadecanoyl-lipoteichoic acid synthesis (n=24), linked, N-acetylglucosamine substituted (EC 2.7.8.-), encoded by peg.4998 and peg.5000.
- NAD + Dihydrolipolprotein <=> NADH + H+ + Lipoylprotein in the cytosol. dihydrolipoylprotein:NAD+ oxidoreductase (EC 1.8.1.4), encoded by peg.5209 and peg.5210.
- 24 UDP-N-acetylglucosamine + Stearoyllipoteichoic acid (n=24), linked, unsubstituted <=> 24 UDP + Stearoyllipoteichoic acid (n=24), linked, N-acetyl-D-glucosamine in the cytosol. stearoyl-lipoteichoic acid synthesis (n=24), linked, N-acetylglucosamine substituted (EC 2.7.8.-), encoded by peg.4998 and peg.5000.
- ATP + CoA + H+ + fa6 => PPi + AMP + fa6coa in the cytosol. FACOAL160(ISO) (EC 6.2.1.3), encoded by (peg.1256) or (peg.1549) or (peg.2163) or (peg.2169) or (peg.2547) or (peg.2569) or (peg.3178) or (peg.4020) or (peg.4766) or (peg.5260) or (peg.5297) or (peg.5652) or (peg.724) or (peg.727).
- 3 H2O + 7,8-Dihydroneopterin 3'-triphosphate => 3 Phosphate + 3 H+ + Dihydroneopterin in the cytosol. 2-Amino-4-hydroxy-6-(erythro-1,2,3-trihydroxypropyl) (EC 3.1.3.1), encoded by (peg.2863 and peg.2903) or (peg.3619).
- H+ [extracellular] + chromate [cytosol] <=> H+ [cytosol] + chromate [extracellular]. chromate transport out via proton antiport (EC 2.A.51.-.-), encoded by (peg.3210) or (peg.3429) or (peg.708).
- Malonate [extracellular] + Na+ [extracellular] <=> Malonate [cytosol] + Na+ [cytosol]. transport of malonate [extraorganism-cytosol](secondary symport), encoded by peg.3849 and peg.3850.
- H+ + Malonate => CO2 + Acetate in the cytosol. malonate decarboxylase (EC 4.1.1.88, 4.1.1.89), encoded by peg.3865 and peg.3866 and peg.3867 and peg.3868 and peg.3869 and peg.3870 and peg.3871.
- H2O [cytosol] + ATP [cytosol] + L-Proline [extracellular] => ADP [cytosol] + Phosphate [cytosol] + H+ [cytosol] + L-Proline [cytosol]. L-Proline-ABC transport (EC 3.6.3.22), encoded by (peg.1451) or (peg.1453 and peg.1454) or (peg.665) or (peg.670).
- H2O [cytosol] + ATP [cytosol] + Gly-Phe [extracellular] => ADP [cytosol] + Phosphate [cytosol] + Gly-Phe [cytosol]. Gly-Phe ABC transporters (EC 3.A.1.5.-), encoded by (peg.1288 and peg.1289) or (peg.2176 and peg.2177 and peg.2178 and peg.2179 and peg.2180) or (peg.2420) or (peg.2421 and peg.2422 and peg.2423 and peg.2447) or (peg.2910) or (peg.933 and peg.934) or (peg.935 and peg.936 and peg.937).
- H+ [extracellular] + L-Malate [extracellular] <=> H+ [cytosol] + L-Malate [cytosol]. L-malate transport in via proton symport (EC 2.A.56.-.-), encoded by (peg.2200) or (peg.2356) or (peg.5318).
- H2O + 2',3'-Cyclic AMP => 3'-AMP in the cytosol. 2',3'-Cyclic AMP 3'-nucleotidohydrolase (EC 3.1.4.16), encoded by peg.2995.
- H2O + AppppA => 2 ADP in the cytosol. P1,P4-Bis(5'-nucleosyl)-tetraphosphate nucleotidebisphosphohydrolase (EC 3.6.1.41), encoded by peg.4866.
- (S)-3-Hydroxydodecanoyl-CoA <=> H2O + (2E)-Dodecenoyl-CoA in the cytosol. (S)-3-Hydroxydodecanoyl-CoA hydro-lyase (EC 4.2.1.17), encoded by (peg.2435) or (peg.2437) or (peg.2954) or (peg.3037) or (peg.3997) or (peg.4076) or (peg.981 and peg.982).
- NADH + H+ + (2E)-Dodecenoyl-CoA => NAD + Lauroyl-CoA in the cytosol. acyl-CoA dehydrogenase (dodecanoyl-CoA) (EC 1.3.99.3), encoded by (peg.1255) or (peg.2765).
- H2O [cytosol] + ATP [cytosol] + Putrescine [extracellular] => ADP [cytosol] + Phosphate [cytosol] + H+ [cytosol] + Putrescine [cytosol]. Putrescine-ABC transport (EC 3.6.3.31), encoded by (peg.1784 and peg.1785 and peg.1786 and peg.1787 and peg.2598) or (peg.1784 and peg.1785 and peg.1786 and peg.1787 and peg.303) or (peg.1784 and peg.1785 and peg.1786 and peg.1787 and peg.340 and peg.341 and peg.342) or (peg.1784 and peg.1785 and peg.1786 and peg.1787 and peg.4415 and peg.4416 and peg.4417 and peg.4418).
- H2O [cytosol] + ATP [cytosol] + Vitamin B12r [extracellular] => ADP [cytosol] + Phosphate [cytosol] + H+ [cytosol] + Vitamin B12r [cytosol]. Cobalamin uptake in via ABC transport (EC 3.6.3.33), encoded by peg.4821.
- (S)-Hydroxyoctanoyl-CoA <=> H2O + (2E)-Octenoyl-CoA in the cytosol. (S)-Hydroxyoctanoyl-CoA hydro-lyase (EC 4.2.1.17), encoded by (peg.2435) or (peg.2437) or (peg.2954) or (peg.3037) or (peg.3997) or (peg.4076) or (peg.981 and peg.982).
- NADH + H+ + (2E)-Octenoyl-CoA => NAD + Octanoyl-CoA in the cytosol. acyl-CoA dehydrogenase (octanoyl-CoA) (EC 1.3.99.3), encoded by (peg.1255) or (peg.2765).
- O2 + S-Dihydroorotate => H2O2 + Orotate in the cytosol. (S)-Dihydroorotate:oxygen oxidoreductase (EC 1.3.3.1), encoded by peg.4003.
- NAD + (S)-3-Hydroxytetradecanoyl-CoA <=> NADH + H+ + 3-Oxotetradecanoyl-CoA in the cytosol. (S)-3-Hydroxytetradecanoyl-CoA:NAD+ oxidoreductase (EC 1.1.1.35), encoded by peg.4076.
- H2O [cytosol] + ATP [cytosol] + ala-L-Thr-L [extracellular] => ADP [cytosol] + Phosphate [cytosol] + H+ [cytosol] + ala-L-Thr-L [cytosol]. Dipeptide transport via ABC system (ala-thr) (EC 3.A.1.5.-), encoded by (peg.1288 and peg.1289) or (peg.2176 and peg.2177 and peg.2178 and peg.2179 and peg.2180) or (peg.2420) or (peg.2421 and peg.2422 and peg.2423 and peg.2447) or (peg.2910) or (peg.933 and peg.934) or (peg.935 and peg.936 and peg.937).
- H2O + H+ + L-2-Lysophosphatidylethanolamine => Glycerophosphoethanolamine + ocdca_C18H35O2 in the cytosol. Lysophospholipase L1 (2-acylglycerophosphoethanolamine, n-C18:0) (periplasm) (EC 3.1.1.5), encoded by (peg.1209) or (peg.4849).
- H2O [cytosol] + ATP [cytosol] + D-Methionine [extracellular] => ADP [cytosol] + Phosphate [cytosol] + H+ [cytosol] + D-Methionine [cytosol]. D-Methionine-ABC transport (EC 7.4.2.j), encoded by (peg.2539) or (peg.4846 and peg.4847 and peg.4848) or (peg.601) or (peg.779) or (peg.780 and peg.781).
- H2O [cytosol] + ATP [cytosol] + gly-pro-L [extracellular] => ADP [cytosol] + Phosphate [cytosol] + H+ [cytosol] + gly-pro-L [cytosol]. Dipeptide transport via ABC system (gly-pro-L) (EC 3.A.1.5.-), encoded by (peg.1288 and peg.1289) or (peg.2176 and peg.2177 and peg.2178 and peg.2179 and peg.2180) or (peg.2420) or (peg.2421 and peg.2422 and peg.2423 and peg.2447) or (peg.2910) or (peg.933 and peg.934) or (peg.935 and peg.936 and peg.937).
- H2O + gly-pro-L => Glycine + H+ + L-Proline in the cytosol. aminopeptidase (EC 3.4.11.2), encoded by (peg.1292) or (peg.3362) or (peg.4449) or (peg.4479) or (peg.4899).
- H+ [extracellular] + (S)(+)-Allantoin_C4H6N4O3 [extracellular] <=> H+ [cytosol] + (S)(+)-Allantoin_C4H6N4O3 [cytosol]. allantoin transport in via proton symport, encoded by peg.1801.
- H2O + (S)(+)-Allantoin_C4H6N4O3 <=> H+ + Allantoate in the cytosol. Allantoin amidohydrolase (EC 3.5.2.5), encoded by peg.4707.
- H2O + Allantoate <=> Urea + Ureidoglycolate in the cytosol. Allantoate amidinohydrolase (EC 3.5.3.4), encoded by (peg.3967) or (peg.5317).
- Urea [extracellular] <=> Urea [cytosol]. Urea transport via facilitate diffusion, spontaneous (no gene).
- H2O + 2 H+ + Ureidoglycolate => CO2 + 2 NH3 + Glyoxalate in the cytosol. Ureidoglycolate amidohydrolase (decarboxylating) (EC 3.5.3.19), encoded by (peg.3966) or (peg.5316).
- H2O [cytosol] + ATP [cytosol] + L-Glutamate [extracellular] => ADP [cytosol] + Phosphate [cytosol] + L-Glutamate [cytosol] + H+ [cytosol]. L-Glutamate-ABC transport (EC 3.6.3.21), encoded by (peg.225) or (peg.5263 and peg.5264 and peg.5265 and peg.5266).
- 2 H+ [cytosol] + H2 [cytosol] + Ubiquinone-8 [cytosol] => 2 H+ [extracellular] + Ubiquinol-8 [cytosol]. hydrogenase (ubiquinone-8: 2 protons) (EC 1.18.99.1), encoded by (peg.1183 and peg.1186 and peg.1187 and peg.1404) or (peg.1183 and peg.1186 and peg.1187 and peg.2617).
- H2O + PPi => 2 Phosphate + 2 H+ in the cytosol. Pyrophosphate phosphohydrolase (EC 3.6.1.1), encoded by peg.3142.
- 24 UDP-N-acetylglucosamine + Isopentadecanoyllipoteichoic acid (n=24), linked, unsubstituted <=> 24 UDP + Isopentadecanoyllipoteichoic acid (n=24), linked, N-acetyl-D-glucosamine in the cytosol. isopentadecanoyl-lipoteichoic acid synthesis (n=24), linked, N-acetylglucosamine substituted (EC 2.7.8.-), encoded by peg.4998 and peg.5000.
- Phosphate [cytosol] + H+ [cytosol] => Phosphate [extracellular] + H+ [extracellular]. PIt6 (EC 2.A.20.-.-), encoded by (peg.1547) or (peg.4184).
- H2O [cytosol] + ATP [cytosol] + Taurine [extracellular] => ADP [cytosol] + Phosphate [cytosol] + H+ [cytosol] + Taurine [cytosol]. Taurine-ABC transport (EC 3.6.3.36, 3.A.1.17.-), encoded by (peg.1553 and peg.1554 and peg.1555) or (peg.2) or (peg.3601) or (peg.3993 and peg.3994).
- O2 + Taurine + flavin_mononucleotide reduced_C17H22N4O9P => H2O + FMN + Sulfite + Aminoacetaldehyde in the cytosol. FMN-dependent monooxygenase (taurine) (EC 1.14.14.5), encoded by peg.3995.
- NADH + O2 + 2 H+ + m-Cresotic acid => H2O + NAD + CO2 + 4-Methylcatechol in the cytosol. salicylate,NADH:oxygen oxidoreductase (EC 1.14.13.1), encoded by peg.2059.
- H2O [cytosol] + ATP [cytosol] + Ala-Gln [extracellular] => ADP [cytosol] + Phosphate [cytosol] + H+ [cytosol] + Ala-Gln [cytosol]. Dipeptide transport via ABC system (ala-gln) (EC 3.6.3.23, 3.A.1.5.-), encoded by (peg.1288 and peg.1289) or (peg.2176 and peg.2177 and peg.2178 and peg.2179 and peg.2180) or (peg.2420) or (peg.2421 and peg.2422 and peg.2423 and peg.2447) or (peg.2910) or (peg.933 and peg.934) or (peg.935 and peg.936 and peg.937).
- ATP + 2 D-Alanine => ADP + Phosphate + H+ + Ala-Ala in the cytosol. D-AlanineD-Alanine ligase (ADP-forming) (EC 6.3.2.4), encoded by peg.5617.
- ATP + Ala-Ala + UDP-N-acetylmuramoyl-L-alanyl-D-gamma-glutamyl-meso-2-6-diaminopimelate => ADP + Phosphate + H+ + UDP-N-acetylmuramoyl-L-alanyl-D-glutamyl-6-carboxy-L-lysyl-D-alanyl- D-alanine in the cytosol. UDP-N-acetylmuramoyl-L-alanyl-D-glutamyl-meso-2,6- (EC 6.3.2.10), encoded by peg.5644.
- H2O [cytosol] + ATP [cytosol] + L-Isoleucine [extracellular] => ADP [cytosol] + Phosphate [cytosol] + H+ [cytosol] + L-Isoleucine [cytosol]. L-Isoleucine-ABC transport (EC 3.6.3.22), encoded by (peg.2750 and peg.2751) or (peg.3293 and peg.3294 and peg.3295 and peg.3296) or (peg.3764 and peg.3765) or (peg.3766) or (peg.5340 and peg.5342) or (peg.5346) or (peg.5405) or (peg.679 and peg.680 and peg.730 and peg.731 and peg.732).
- H+ [extracellular] + Deoxycytidine [extracellular] <=> H+ [cytosol] + Deoxycytidine [cytosol]. Deoxycytidine ion-coupled transport, encoded by peg.2012.
- H2O + ATP => ADP + Phosphate + H+ in the cytosol. ATP phosphohydrolase (protein-secreting) (EC 3.6.1.3), spontaneous (no gene).
- H+ + 2-isopropyl-3-oxosuccinate => CO2 + 4MOP in the cytosol. 2-Oxo-4-methyl-3-carboxypentanoate decarboxylation, spontaneous (no gene).
- H2O + 5-Hydroxyisourate => CO2 + (R)-Allantoin in the cytosol. rxn04132, spontaneous (no gene).
- H2O + 5-Hydroxyisourate => CO2 + (S)(+)-Allantoin_C4H6N4O3 in the cytosol. rxn04133, spontaneous (no gene).
- H2O [cytosol] => H2O [extracellular]. H2Ot5, spontaneous (no gene).
- CO2 [extracellular] <=> CO2 [cytosol]. CO2 transport via diffusion, spontaneous (no gene).
- O2 [extracellular] <=> O2 [cytosol]. O2 transport via diffusion, spontaneous (no gene).
- L-Glutamate5-semialdehyde => H2O + H+ + 1-Pyrroline-5-carboxylate in the cytosol. L-glutamate 5-semialdehyde dehydratase (spontaneous), spontaneous (no gene).
- H+ + 2-Amino-3-oxo-4-phosphonooxybutyrate => CO2 + 3-Amino-2-oxopropyl phosphate in the cytosol. rxn05116, spontaneous (no gene).
- L-2-Amino-6-oxopimelate => H2O + H+ + tetrahydrodipicolinate in the cytosol. rxn03012 (EC 3.5.99.-), spontaneous (no gene).
- H+ + L-2-Amino-acetoacetate => CO2 + Aminoacetone in the cytosol. L-2-amino-3-oxobutanoate decarboxylation (spontaneous), spontaneous (no gene).
- H+ + 5-Hydroxy-2-oxo-4-ureido-2,5-dihydro-1H-imidazole-5-carboxylate => CO2 + (R)-Allantoin in the cytosol. rxn04457, spontaneous (no gene).
- H+ + 5-Hydroxy-2-oxo-4-ureido-2,5-dihydro-1H-imidazole-5-carboxylate => CO2 + (S)(+)-Allantoin_C4H6N4O3 in the cytosol. rxn04456 (EC 4.1.1.-), spontaneous (no gene).
- 2-Aminoadipate 6-semialdehyde => H2O + H+ + delta1-Piperideine-6-L-carboxylate in the cytosol. 2-Aminoadipate 6-semialdehyde (EC 1.4.1.18), spontaneous (no gene).
- 2-Oxo-6-aminocaproate => H2O + H+ + delta1-Piperideine-2-carboxylate in the cytosol. 6-Amino-2-oxohexanoate cyclation, spontaneous (no gene).
- H2O [cytosol] + ATP [cytosol] + Mg [extracellular] => ADP [cytosol] + Phosphate [cytosol] + H+ [cytosol] + Mg [cytosol]. magnesium transport via ABC system (EC 3.6.3.2, 7.2.2.m), encoded by UNIVERSAL.
- H2O [cytosol] + ATP [cytosol] + fe3 [extracellular] => ADP [cytosol] + Phosphate [cytosol] + H+ [cytosol] + fe3 [cytosol]. Fe3+-ABC transport (EC 3.6.3.30, 7.2.2.e), encoded by UNIVERSAL.
- O2 + 4 H+ + 4 Fe2+ <=> 2 H2O + 4 fe3 in the cytosol. Fe(II):oxygen oxidoreductase (EC 1.16.3.1), encoded by peg.5096.
- H2O [cytosol] + ATP [cytosol] + Fe2+ [extracellular] => ADP [cytosol] + Phosphate [cytosol] + H+ [cytosol] + Fe2+ [cytosol]. iron (II) transport via ABC system, encoded by UNIVERSAL.
- Lauroyl-KDO2-lipid IV(A) + Myristoyl-ACP => kdo2-lipid a + ACP in the cytosol. Endotoxin Synthesis (myristoyl transferase) (EC 2.3.1.-), encoded by INITIAL GAP FILLING.
- kdo2-lipid a + ADP-L-glycero-D-manno-heptose <=> ADP + heptosyl-kdo2-lipidA in the cytosol. heptosyltransferase I (LPS core synthesis) (EC 2.4.1.-), encoded by peg.4996.
- ADP-L-glycero-D-manno-heptose + heptosyl-kdo2-lipidA <=> ADP + heptosyl-heptosyl-kdo2-lipidA in the cytosol. heptosyltransferase II (LPS core synthesis) (EC 2.4.1.-), encoded by (peg.196) or (peg.2072) or (peg.2075) or (peg.3346).
- ATP + heptosyl-heptosyl-kdo2-lipidA <=> ADP + phospho-heptosyl-heptosyl-kdo2-lipidA in the cytosol. LPS heptose kinase I (LPS core synthesis) (EC 2.7.-.-), encoded by INITIAL GAP FILLING.
- ADP-L-glycero-D-manno-heptose + phospho-heptosyl-heptosyl-kdo2-lipidA <=> ADP + heptosyl-phospho-heptosyl-heptosyl-kdo2-lipidA in the cytosol. heptosyltransferase III (LPS core synthesis) (EC 2.4.1.-), encoded by peg.3472.
- ATP + heptosyl-phospho-heptosyl-heptosyl-kdo2-lipidA <=> ADP + phospho-heptosyl-phospho-heptosyl-heptosyl-kdo2-lipidA in the cytosol. LPS heptose kinase II (LPS core synthesis), encoded by INITIAL GAP FILLING.
- CMP-KDO + phospho-heptosyl-phospho-heptosyl-heptosyl-kdo2-lipidA <=> CMP + kdo-phospho-heptosyl-phospho-heptosyl-heptosyl-kdo2-lipidA in the cytosol. 3-deoxy-D-manno-octulosonic acid transferase III (LPS core biosynthesis), encoded by INITIAL GAP FILLING.
- 3 O2 + 2 ProtoporphyrinogenIX <=> 6 H2O + 2 Protoporphyrin in the cytosol. Protoporphyrinogen-IX:oxygen oxidoreductase (EC 1.3.3.4), encoded by GAP FILLING.
- NAD + 4-Phosphoerythronate <=> NADH + H+ + 2-Oxo-3-hydroxy-4-phosphobutanoate in the cytosol. 4-phospho-D-erythronate:NAD+ 2-oxidoreductase (EC 1.1.1.290), encoded by GAP FILLING.
- H2O + 5-Amino-6--5-phosphoribitylaminouracil => Phosphate + H+ + 4--1-D-Ribitylamino-5-aminouracil in the cytosol. pyrimidine phosphatase (EC 3.1.3.-), encoded by GAP FILLING.
- Zn2+ [cytosol] + H+ [extracellular] + K+ [extracellular] <=> Zn2+ [extracellular] + H+ [cytosol] + K+ [cytosol]. ZN2t4, encoded by peg.5666.
- H2O [cytosol] + ATP [cytosol] + Zn2+ [extracellular] => ADP [cytosol] + Phosphate [cytosol] + Zn2+ [cytosol] + H+ [cytosol]. Zinc-ABC transport (EC 3.A.1.15.-, 7.2.2.s), encoded by peg.3072 and peg.3073 and peg.3074.
- L-Lysine [cytosol] + H+ [extracellular] <=> L-Lysine [extracellular] + H+ [cytosol]. LYSt3r, encoded by (peg.1849) or (peg.458) or (peg.691) or (peg.705).
- L-Lysine [extracellular] + H+ [extracellular] => L-Lysine [cytosol] + H+ [cytosol]. L-lysine reversible transport via proton symport, encoded by peg.1962.
- H2O [cytosol] + ATP [cytosol] + L-Lysine [extracellular] => ADP [cytosol] + Phosphate [cytosol] + L-Lysine [cytosol] + H+ [cytosol]. L-Lysine-ABC transport (EC 3.6.3.21), encoded by (peg.4545) or (peg.5256).
- H2O [cytosol] + ATP [cytosol] + D-Ribose [cytosol] => ADP [cytosol] + Phosphate [cytosol] + H+ [cytosol] + D-Ribose [extracellular]. D-ribose transport out via ABC system (EC 3.A.1.2.-), encoded by (peg.3951 and peg.3970 and peg.3971) or (peg.590 and peg.591 and peg.592).
- H2O [cytosol] + ATP [cytosol] + D-Ribose [extracellular] => ADP [cytosol] + Phosphate [cytosol] + H+ [cytosol] + D-Ribose [cytosol]. D-Ribose ABC transport (EC 3.6.3.17), encoded by (peg.3951 and peg.3970 and peg.3971) or (peg.590 and peg.591 and peg.592).
- L-Arginine [extracellular] + Ornithine [cytosol] <=> L-Arginine [cytosol] + Ornithine [extracellular]. arginine/ornithine antiporter, encoded by peg.4774.
- H2O [cytosol] + ATP [cytosol] + Ornithine [extracellular] => ADP [cytosol] + Phosphate [cytosol] + Ornithine [cytosol] + H+ [cytosol]. L-Ornithine-ABC transport (EC 3.6.3.21), encoded by (peg.4545) or (peg.5256).
- H2O [cytosol] + ATP [cytosol] + Cu2+ [extracellular] => ADP [cytosol] + Phosphate [cytosol] + Cu2+ [cytosol] + H+ [cytosol]. Copper transport via ABC system, encoded by (peg.2603) or (peg.485) or (peg.5254).
- H2O [cytosol] + ATP [cytosol] + Cu2+ [cytosol] => ADP [cytosol] + Phosphate [cytosol] + Cu2+ [extracellular] + H+ [cytosol]. Copper export via ATPase (EC 3.6.3.-, 3.6.3.4, 3.A.3.-.-), encoded by (peg.2603) or (peg.485) or (peg.5254).